# De Novo Triacylglycerol Biosynthesis TG(20:2(11Z,14Z)/22:0/20:3(8Z,11Z,14Z)) (SMP0034751, PW035653)

Organism: Homo sapiens
Category: Metabolite Pathway / Metabolic

## Description
A triglyceride (TG, triacylglycerol, TAG, or triacylglyceride) is an ester derived from glycerol and three fatty acids. Triglycerides are the main constituents of body fat in humans and other animals, as well as vegetable fat. They are also present in the blood to enable the bidirectional transference of adipose fat and blood glucose from the liver, and are a major component of human skin oils. (Wikipedia) De novo biosynthesis of triglycerides is also known as the phosphatidic acid pathway, and it is mainly associated with the liver and adipose tissue. All membrane-localized enzymes are coloured dark green in the image. First, dihydroxyacetone phosphate (or glycerone phosphate) from glycolysis is used by the cytosolic enzyme glycerol-3-phosphate dehydrogenase [NAD(+)] to synthesize sn-glycerol 3-phosphate. Second, the mitochondrial outer membrane enzyme glycerol-3-phosphate acyltransferase esterifies an acyl-group to the sn-1 position of sn-glycerol 3-phosphate to form 1-acyl-sn-glycerol 3-phosphate (lysophosphatidic acid or LPA). The next three steps are localized to the endoplasmic reticulum membrane. The enzyme 1-acyl-sn-glycerol-3-phosphate acyltransferase converts LPA into phosphatidic acid (1,2-diacyl-sn-glycerol 3-phosphate) by esterifying an acyl-group to the sn-2 position of the glycerol backbone. Next, magnesium-dependent phosphatidate phosphatase catalyzes the conversion of phosphatidic acid into diacylglycerol. Last, the enzyme diacylglycerol O-acyltransferase synthesizes triacylglycerol from diacylglycerol and a fatty acyl-CoA.

## Steps
1. NADH + Dihydroxyacetone phosphate + Hydrogen Ion => NAD + Glycerol 3-phosphate; enzyme: Glycerol-3-phosphate dehydrogenase [NAD(+)], cytoplasmic (GPD1)
2. Eicosadienoyl-CoA + Glycerol 3-phosphate => Coenzyme A + LPA(20:2(11Z,14Z)/0:0); enzyme: Glycerol-3-phosphate acyltransferase 1, mitochondrial (GPAM)
3. Docosanoyl-CoA + LPA(20:2(11Z,14Z)/0:0) => Coenzyme A + PA(20:2(11Z,14Z)/22:0); enzyme: 1-acyl-sn-glycerol-3-phosphate acyltransferase alpha (AGPAT1)
4. Water + PA(20:2(11Z,14Z)/22:0) => DG(20:2(11Z,14Z)/22:0/0:0) + Phosphate; enzyme: Phosphatidate phosphatase LPIN1 (LPIN1)
5. DG(20:2(11Z,14Z)/22:0/0:0) + Dihomo-gamma-Linolenoyl-CoA => TG(20:2(11Z,14Z)/22:0/20:3(8Z,11Z,14Z)) + Coenzyme A; enzyme: Diacylglycerol O-acyltransferase 1 (DGAT1)

## Linked pathways
Glycolysis via Dihydroxyacetone phosphate

## Proteins
Glycerol-3-phosphate acyltransferase 1, mitochondrial (GPAM, Q9HCL2); Glycerol-3-phosphate dehydrogenase [NAD(+)], cytoplasmic (GPD1, P21695); 1-acyl-sn-glycerol-3-phosphate acyltransferase alpha (AGPAT1, Q99943); Diacylglycerol O-acyltransferase 1 (DGAT1, O75907); Phosphatidate phosphatase LPIN1 (LPIN1, Q14693)

## Metabolites
Coenzyme A; DG(20:2(11Z,14Z)/22:0/0:0); Dihomo-gamma-Linolenoyl-CoA; Dihydroxyacetone phosphate; Docosanoyl-CoA; Eicosadienoyl-CoA; Glycerol 3-phosphate; Hydrogen Ion; LPA(20:2(11Z,14Z)/0:0); NAD; NADH; PA(20:2(11Z,14Z)/22:0); Phosphate; TG(20:2(11Z,14Z)/22:0/20:3(8Z,11Z,14Z)); Water

## References
PMID 18238778, PMID 21873652, PMID 16214399, PMID 8944226, PMID 24549054, PMID 7772607, PMID 14702039, PMID 17974005